One subsystem of The Consensus Genome-Scale Metabolic Model of Kluyveromyces marxianus (LabFisUFV/KmarxianusEthanol), a genome-scale metabolic model of Kluyveromyces marxianus: 218 reactions and 14 genes (part 2 of 2).

127. 4-Hydroxyphenylacetaldehyde:NADP+ oxidoreductase, EC 1.2.1.5
   H2O [mitochondrion] + NADP(+) [mitochondrion] + 4-hydroxyphenylacetaldehyde [mitochondrion] + 0.50573 prot_W0T8I5 [cytoplasm] → H+ [mitochondrion] + NADPH [mitochondrion] + 4-hydroxyphenylacetate [mitochondrion]
   Genes: ALD2 [KLMA_20673]

128. 4-Hydroxyphenylacetaldehyde:NADP+ oxidoreductase (reversible), EC 1.2.1.5
   H+ [mitochondrion] + NADPH [mitochondrion] + 4-hydroxyphenylacetate [mitochondrion] + 0.115485 prot_W0T8I5 [cytoplasm] → H2O [mitochondrion] + NADP(+) [mitochondrion] + 4-hydroxyphenylacetaldehyde [mitochondrion]
   Genes: ALD2 [KLMA_20673]

129. 4-Hydroxyphenylacetaldehyde:NADP+ oxidoreductase, EC 1.2.1.5
   H2O [mitochondrion] + NADP(+) [mitochondrion] + 4-hydroxyphenylacetaldehyde [mitochondrion] + 0.551476 prot_W0TCX8 [cytoplasm] → H+ [mitochondrion] + NADPH [mitochondrion] + 4-hydroxyphenylacetate [mitochondrion]
   Genes: ALD4 [KLMA_50012]

130. 4-Hydroxyphenylacetaldehyde:NADP+ oxidoreductase (reversible), EC 1.2.1.5
   H+ [mitochondrion] + NADPH [mitochondrion] + 4-hydroxyphenylacetate [mitochondrion] + 0.149033 prot_W0TCX8 [cytoplasm] → H2O [mitochondrion] + NADP(+) [mitochondrion] + 4-hydroxyphenylacetaldehyde [mitochondrion]
   Genes: ALD4 [KLMA_50012]

131. 4-Hydroxyphenylacetaldehyde:NADP+ oxidoreductase, EC 1.2.1.5
   H2O [mitochondrion] + NADP(+) [mitochondrion] + 4-hydroxyphenylacetaldehyde [mitochondrion] + 0.232364 prot_W0TBN1 [cytoplasm] → H+ [mitochondrion] + NADPH [mitochondrion] + 4-hydroxyphenylacetate [mitochondrion]
   Genes: ALD5 [KLMA_40404]

132. 4-Hydroxyphenylacetaldehyde:NADP+ oxidoreductase (reversible), EC 1.2.1.5
   H+ [mitochondrion] + NADPH [mitochondrion] + 4-hydroxyphenylacetate [mitochondrion] + 0.0856859 prot_W0TBN1 [cytoplasm] → H2O [mitochondrion] + NADP(+) [mitochondrion] + 4-hydroxyphenylacetaldehyde [mitochondrion]
   Genes: ALD5 [KLMA_40404]

133. 4-Hydroxyphenylacetaldehyde:NADP+ oxidoreductase, EC 1.2.1.5
   H2O [mitochondrion] + NADP(+) [mitochondrion] + 4-hydroxyphenylacetaldehyde [mitochondrion] + 2.01561 prot_W0T8F8 [cytoplasm] → H+ [mitochondrion] + NADPH [mitochondrion] + 4-hydroxyphenylacetate [mitochondrion]
   Genes: ALD6 [KLMA_10742]

134. 4-Hydroxyphenylacetaldehyde:NADP+ oxidoreductase (reversible), EC 1.2.1.5
   H+ [mitochondrion] + NADPH [mitochondrion] + 4-hydroxyphenylacetate [mitochondrion] + 0.350005 prot_W0T8F8 [cytoplasm] → H2O [mitochondrion] + NADP(+) [mitochondrion] + 4-hydroxyphenylacetaldehyde [mitochondrion]
   Genes: ALD6 [KLMA_10742]

135. 4-Hydroxyphenylacetaldehyde:NADP+ oxidoreductase, EC 1.2.1.5
   H2O [mitochondrion] + NADP(+) [mitochondrion] + 4-hydroxyphenylacetaldehyde [mitochondrion] + 1.13249 prot_W0T6S7 [cytoplasm] → H+ [mitochondrion] + NADPH [mitochondrion] + 4-hydroxyphenylacetate [mitochondrion]
   Genes: aldA [KLMA_20672]

136. 4-Hydroxyphenylacetaldehyde:NADP+ oxidoreductase (reversible), EC 1.2.1.5
   H+ [mitochondrion] + NADPH [mitochondrion] + 4-hydroxyphenylacetate [mitochondrion] + 0.274604 prot_W0T6S7 [cytoplasm] → H2O [mitochondrion] + NADP(+) [mitochondrion] + 4-hydroxyphenylacetaldehyde [mitochondrion]
   Genes: aldA [KLMA_20672]

137. 3,4-Dihydroxyphenylacetaldehyde:NADP+ oxidoreductase, EC 1.2.1.5
   H2O [mitochondrion] + NADP(+) [mitochondrion] + 3,4-dihydroxyphenylacetaldehyde [mitochondrion] + 1.09499 prot_W0T8I5 [cytoplasm] → H+ [mitochondrion] + NADPH [mitochondrion] + 3,4-dihydroxyphenylacetate [mitochondrion]
   Genes: ALD2 [KLMA_20673]

138. 3,4-Dihydroxyphenylacetaldehyde:NAD+ oxidoreductase (reversible), EC 1.2.1.5, 1.2.1.29
   H+ [mitochondrion] + NADH [mitochondrion] + 3,4-dihydroxyphenylacetate [mitochondrion] + 0.167899 prot_W0T8I5 [cytoplasm] → H2O [mitochondrion] + NAD [mitochondrion] + 3,4-dihydroxyphenylacetaldehyde [mitochondrion]
   Genes: ALD2 [KLMA_20673]

139. 3,4-Dihydroxyphenylacetaldehyde:NAD+ oxidoreductase, EC 1.2.1.5, 1.2.1.29
   H2O [mitochondrion] + NAD [mitochondrion] + 3,4-dihydroxyphenylacetaldehyde [mitochondrion] + 1.09499 prot_W0T8I5 [cytoplasm] → H+ [mitochondrion] + NADH [mitochondrion] + 3,4-dihydroxyphenylacetate [mitochondrion]
   Genes: ALD2 [KLMA_20673]

140. 3,4-Dihydroxyphenylacetaldehyde:NAD+ oxidoreductase (reversible), EC 1.2.1.5, 1.2.1.29
   H+ [mitochondrion] + NADH [mitochondrion] + 3,4-dihydroxyphenylacetate [mitochondrion] + 0.214445 prot_W0TCX8 [cytoplasm] → H2O [mitochondrion] + NAD [mitochondrion] + 3,4-dihydroxyphenylacetaldehyde [mitochondrion]
   Genes: ALD4 [KLMA_50012]

141. 3,4-Dihydroxyphenylacetaldehyde:NAD+ oxidoreductase, EC 1.2.1.5, 1.2.1.29
   H2O [mitochondrion] + NAD [mitochondrion] + 3,4-dihydroxyphenylacetaldehyde [mitochondrion] + 1.14293 prot_W0TCX8 [cytoplasm] → H+ [mitochondrion] + NADH [mitochondrion] + 3,4-dihydroxyphenylacetate [mitochondrion]
   Genes: ALD4 [KLMA_50012]

142. 3,4-Dihydroxyphenylacetaldehyde:NAD+ oxidoreductase (reversible), EC 1.2.1.5, 1.2.1.29
   H+ [mitochondrion] + NADH [mitochondrion] + 3,4-dihydroxyphenylacetate [mitochondrion] + 0.12351 prot_W0TBN1 [cytoplasm] → H2O [mitochondrion] + NAD [mitochondrion] + 3,4-dihydroxyphenylacetaldehyde [mitochondrion]
   Genes: ALD5 [KLMA_40404]

143. 3,4-Dihydroxyphenylacetaldehyde:NAD+ oxidoreductase, EC 1.2.1.5, 1.2.1.29
   H2O [mitochondrion] + NAD [mitochondrion] + 3,4-dihydroxyphenylacetaldehyde [mitochondrion] + 0.508971 prot_W0TBN1 [cytoplasm] → H+ [mitochondrion] + NADH [mitochondrion] + 3,4-dihydroxyphenylacetate [mitochondrion]
   Genes: ALD5 [KLMA_40404]

144. 3,4-Dihydroxyphenylacetaldehyde:NAD+ oxidoreductase (reversible), EC 1.2.1.5, 1.2.1.29
   H+ [mitochondrion] + NADH [mitochondrion] + 3,4-dihydroxyphenylacetate [mitochondrion] + 0.404648 prot_W0T8F8 [cytoplasm] → H2O [mitochondrion] + NAD [mitochondrion] + 3,4-dihydroxyphenylacetaldehyde [mitochondrion]
   Genes: ALD6 [KLMA_10742]

145. 3,4-Dihydroxyphenylacetaldehyde:NAD+ oxidoreductase, EC 1.2.1.5, 1.2.1.29
   H2O [mitochondrion] + NAD [mitochondrion] + 3,4-dihydroxyphenylacetaldehyde [mitochondrion] + 2.3703 prot_W0T8F8 [cytoplasm] → H+ [mitochondrion] + NADH [mitochondrion] + 3,4-dihydroxyphenylacetate [mitochondrion]
   Genes: ALD6 [KLMA_10742]

146. 3,4-Dihydroxyphenylacetaldehyde:NAD+ oxidoreductase (reversible), EC 1.2.1.5, 1.2.1.29
   H+ [mitochondrion] + NADH [mitochondrion] + 3,4-dihydroxyphenylacetate [mitochondrion] + 0.338241 prot_W0T6S7 [cytoplasm] → H2O [mitochondrion] + NAD [mitochondrion] + 3,4-dihydroxyphenylacetaldehyde [mitochondrion]
   Genes: aldA [KLMA_20672]

147. 3,4-Dihydroxyphenylacetaldehyde:NAD+ oxidoreductase, EC 1.2.1.5, 1.2.1.29
   H2O [mitochondrion] + NAD [mitochondrion] + 3,4-dihydroxyphenylacetaldehyde [mitochondrion] + 1.89276 prot_W0T6S7 [cytoplasm] → H+ [mitochondrion] + NADH [mitochondrion] + 3,4-dihydroxyphenylacetate [mitochondrion]
   Genes: aldA [KLMA_20672]

148. 3,4-Dihydroxyphenylacetaldehyde:NADP+ oxidoreductase (reversible), EC 1.2.1.5
   H+ [mitochondrion] + NADPH [mitochondrion] + 3,4-dihydroxyphenylacetate [mitochondrion] + 0.167899 prot_W0T8I5 [cytoplasm] → H2O [mitochondrion] + NADP(+) [mitochondrion] + 3,4-dihydroxyphenylacetaldehyde [mitochondrion]
   Genes: ALD2 [KLMA_20673]

149. 3,4-Dihydroxyphenylacetaldehyde:NADP+ oxidoreductase, EC 1.2.1.5
   H2O [mitochondrion] + NADP(+) [mitochondrion] + 3,4-dihydroxyphenylacetaldehyde [mitochondrion] + 1.14293 prot_W0TCX8 [cytoplasm] → H+ [mitochondrion] + NADPH [mitochondrion] + 3,4-dihydroxyphenylacetate [mitochondrion]
   Genes: ALD4 [KLMA_50012]

150. 3,4-Dihydroxyphenylacetaldehyde:NADP+ oxidoreductase (reversible), EC 1.2.1.5
   H+ [mitochondrion] + NADPH [mitochondrion] + 3,4-dihydroxyphenylacetate [mitochondrion] + 0.214445 prot_W0TCX8 [cytoplasm] → H2O [mitochondrion] + NADP(+) [mitochondrion] + 3,4-dihydroxyphenylacetaldehyde [mitochondrion]
   Genes: ALD4 [KLMA_50012]

151. 3,4-Dihydroxyphenylacetaldehyde:NADP+ oxidoreductase, EC 1.2.1.5
   H2O [mitochondrion] + NADP(+) [mitochondrion] + 3,4-dihydroxyphenylacetaldehyde [mitochondrion] + 0.508971 prot_W0TBN1 [cytoplasm] → H+ [mitochondrion] + NADPH [mitochondrion] + 3,4-dihydroxyphenylacetate [mitochondrion]
   Genes: ALD5 [KLMA_40404]

152. 3,4-Dihydroxyphenylacetaldehyde:NADP+ oxidoreductase (reversible), EC 1.2.1.5
   H+ [mitochondrion] + NADPH [mitochondrion] + 3,4-dihydroxyphenylacetate [mitochondrion] + 0.12351 prot_W0TBN1 [cytoplasm] → H2O [mitochondrion] + NADP(+) [mitochondrion] + 3,4-dihydroxyphenylacetaldehyde [mitochondrion]
   Genes: ALD5 [KLMA_40404]

153. 3,4-Dihydroxyphenylacetaldehyde:NADP+ oxidoreductase, EC 1.2.1.5
   H2O [mitochondrion] + NADP(+) [mitochondrion] + 3,4-dihydroxyphenylacetaldehyde [mitochondrion] + 2.3703 prot_W0T8F8 [cytoplasm] → H+ [mitochondrion] + NADPH [mitochondrion] + 3,4-dihydroxyphenylacetate [mitochondrion]
   Genes: ALD6 [KLMA_10742]

154. 3,4-Dihydroxyphenylacetaldehyde:NADP+ oxidoreductase (reversible), EC 1.2.1.5
   H+ [mitochondrion] + NADPH [mitochondrion] + 3,4-dihydroxyphenylacetate [mitochondrion] + 0.404648 prot_W0T8F8 [cytoplasm] → H2O [mitochondrion] + NADP(+) [mitochondrion] + 3,4-dihydroxyphenylacetaldehyde [mitochondrion]
   Genes: ALD6 [KLMA_10742]

155. 3,4-Dihydroxyphenylacetaldehyde:NADP+ oxidoreductase, EC 1.2.1.5
   H2O [mitochondrion] + NADP(+) [mitochondrion] + 3,4-dihydroxyphenylacetaldehyde [mitochondrion] + 1.89276 prot_W0T6S7 [cytoplasm] → H+ [mitochondrion] + NADPH [mitochondrion] + 3,4-dihydroxyphenylacetate [mitochondrion]
   Genes: aldA [KLMA_20672]

156. 3,4-Dihydroxyphenylacetaldehyde:NADP+ oxidoreductase (reversible), EC 1.2.1.5
   H+ [mitochondrion] + NADPH [mitochondrion] + 3,4-dihydroxyphenylacetate [mitochondrion] + 0.338241 prot_W0T6S7 [cytoplasm] → H2O [mitochondrion] + NADP(+) [mitochondrion] + 3,4-dihydroxyphenylacetaldehyde [mitochondrion]
   Genes: aldA [KLMA_20672]

157. 3,4-Dihydroxymandelaldehyde:NADP+ oxidoreductase, EC 1.2.1.5
   H2O [mitochondrion] + NADP(+) [mitochondrion] + 3,4-dihydroxymandelaldehyde [mitochondrion] + 2.27872 prot_W0T8I5 [cytoplasm] → H+ [mitochondrion] + NADPH [mitochondrion] + 3,4-dihydroxymandelate [mitochondrion]
   Genes: ALD2 [KLMA_20673]

158. 3,4-Dihydroxymandelaldehyde:NAD+ oxidoreductase (reversible), EC 1.2.1.5
   H+ [mitochondrion] + NADH [mitochondrion] + 3,4-dihydroxymandelate [mitochondrion] + 2.73842 prot_W0T8I5 [cytoplasm] → H2O [mitochondrion] + NAD [mitochondrion] + 3,4-dihydroxymandelaldehyde [mitochondrion]
   Genes: ALD2 [KLMA_20673]

159. 3,4-Dihydroxymandelaldehyde:NAD+ oxidoreductase, EC 1.2.1.5
   H2O [mitochondrion] + NAD [mitochondrion] + 3,4-dihydroxymandelaldehyde [mitochondrion] + 2.27872 prot_W0T8I5 [cytoplasm] → H+ [mitochondrion] + NADH [mitochondrion] + 3,4-dihydroxymandelate [mitochondrion]
   Genes: ALD2 [KLMA_20673]

160. 3,4-Dihydroxymandelaldehyde:NAD+ oxidoreductase (reversible), EC 1.2.1.5
   H+ [mitochondrion] + NADH [mitochondrion] + 3,4-dihydroxymandelate [mitochondrion] + 2.12357 prot_W0TCX8 [cytoplasm] → H2O [mitochondrion] + NAD [mitochondrion] + 3,4-dihydroxymandelaldehyde [mitochondrion]
   Genes: ALD4 [KLMA_50012]

161. 3,4-Dihydroxymandelaldehyde:NAD+ oxidoreductase, EC 1.2.1.5
   H2O [mitochondrion] + NAD [mitochondrion] + 3,4-dihydroxymandelaldehyde [mitochondrion] + 2.47281 prot_W0TCX8 [cytoplasm] → H+ [mitochondrion] + NADH [mitochondrion] + 3,4-dihydroxymandelate [mitochondrion]
   Genes: ALD4 [KLMA_50012]

162. 3,4-Dihydroxymandelaldehyde:NAD+ oxidoreductase (reversible), EC 1.2.1.5
   H+ [mitochondrion] + NADH [mitochondrion] + 3,4-dihydroxymandelate [mitochondrion] + 1.78463 prot_W0TBN1 [cytoplasm] → H2O [mitochondrion] + NAD [mitochondrion] + 3,4-dihydroxymandelaldehyde [mitochondrion]
   Genes: ALD5 [KLMA_40404]

163. 3,4-Dihydroxymandelaldehyde:NAD+ oxidoreductase, EC 1.2.1.5
   H2O [mitochondrion] + NAD [mitochondrion] + 3,4-dihydroxymandelaldehyde [mitochondrion] + 1.4443 prot_W0TBN1 [cytoplasm] → H+ [mitochondrion] + NADH [mitochondrion] + 3,4-dihydroxymandelate [mitochondrion]
   Genes: ALD5 [KLMA_40404]

164. 3,4-Dihydroxymandelaldehyde:NAD+ oxidoreductase (reversible), EC 1.2.1.5
   H+ [mitochondrion] + NADH [mitochondrion] + 3,4-dihydroxymandelate [mitochondrion] + 27.5385 prot_W0T8F8 [cytoplasm] → H2O [mitochondrion] + NAD [mitochondrion] + 3,4-dihydroxymandelaldehyde [mitochondrion]
   Genes: ALD6 [KLMA_10742]

165. 3,4-Dihydroxymandelaldehyde:NAD+ oxidoreductase, EC 1.2.1.5
   H2O [mitochondrion] + NAD [mitochondrion] + 3,4-dihydroxymandelaldehyde [mitochondrion] + 14.8245 prot_W0T8F8 [cytoplasm] → H+ [mitochondrion] + NADH [mitochondrion] + 3,4-dihydroxymandelate [mitochondrion]
   Genes: ALD6 [KLMA_10742]

166. 3,4-Dihydroxymandelaldehyde:NAD+ oxidoreductase (reversible), EC 1.2.1.5
   H+ [mitochondrion] + NADH [mitochondrion] + 3,4-dihydroxymandelate [mitochondrion] + 3.24654 prot_W0T6S7 [cytoplasm] → H2O [mitochondrion] + NAD [mitochondrion] + 3,4-dihydroxymandelaldehyde [mitochondrion]
   Genes: aldA [KLMA_20672]

167. 3,4-Dihydroxymandelaldehyde:NAD+ oxidoreductase, EC 1.2.1.5
   H2O [mitochondrion] + NAD [mitochondrion] + 3,4-dihydroxymandelaldehyde [mitochondrion] + 2.7136 prot_W0T6S7 [cytoplasm] → H+ [mitochondrion] + NADH [mitochondrion] + 3,4-dihydroxymandelate [mitochondrion]
   Genes: aldA [KLMA_20672]

168. 3,4-Dihydroxymandelaldehyde:NADP+ oxidoreductase (reversible), EC 1.2.1.5
   H+ [mitochondrion] + NADPH [mitochondrion] + 3,4-dihydroxymandelate [mitochondrion] + 2.73842 prot_W0T8I5 [cytoplasm] → H2O [mitochondrion] + NADP(+) [mitochondrion] + 3,4-dihydroxymandelaldehyde [mitochondrion]
   Genes: ALD2 [KLMA_20673]

169. 3,4-Dihydroxymandelaldehyde:NADP+ oxidoreductase, EC 1.2.1.5
   H2O [mitochondrion] + NADP(+) [mitochondrion] + 3,4-dihydroxymandelaldehyde [mitochondrion] + 2.47281 prot_W0TCX8 [cytoplasm] → H+ [mitochondrion] + NADPH [mitochondrion] + 3,4-dihydroxymandelate [mitochondrion]
   Genes: ALD4 [KLMA_50012]

170. 3,4-Dihydroxymandelaldehyde:NADP+ oxidoreductase (reversible), EC 1.2.1.5
   H+ [mitochondrion] + NADPH [mitochondrion] + 3,4-dihydroxymandelate [mitochondrion] + 2.12357 prot_W0TCX8 [cytoplasm] → H2O [mitochondrion] + NADP(+) [mitochondrion] + 3,4-dihydroxymandelaldehyde [mitochondrion]
   Genes: ALD4 [KLMA_50012]

171. 3,4-Dihydroxymandelaldehyde:NADP+ oxidoreductase, EC 1.2.1.5
   H2O [mitochondrion] + NADP(+) [mitochondrion] + 3,4-dihydroxymandelaldehyde [mitochondrion] + 1.4443 prot_W0TBN1 [cytoplasm] → H+ [mitochondrion] + NADPH [mitochondrion] + 3,4-dihydroxymandelate [mitochondrion]
   Genes: ALD5 [KLMA_40404]

172. 3,4-Dihydroxymandelaldehyde:NADP+ oxidoreductase (reversible), EC 1.2.1.5
   H+ [mitochondrion] + NADPH [mitochondrion] + 3,4-dihydroxymandelate [mitochondrion] + 1.78463 prot_W0TBN1 [cytoplasm] → H2O [mitochondrion] + NADP(+) [mitochondrion] + 3,4-dihydroxymandelaldehyde [mitochondrion]
   Genes: ALD5 [KLMA_40404]

173. 3,4-Dihydroxymandelaldehyde:NADP+ oxidoreductase, EC 1.2.1.5
   H2O [mitochondrion] + NADP(+) [mitochondrion] + 3,4-dihydroxymandelaldehyde [mitochondrion] + 14.8245 prot_W0T8F8 [cytoplasm] → H+ [mitochondrion] + NADPH [mitochondrion] + 3,4-dihydroxymandelate [mitochondrion]
   Genes: ALD6 [KLMA_10742]

174. 3,4-Dihydroxymandelaldehyde:NADP+ oxidoreductase (reversible), EC 1.2.1.5
   H+ [mitochondrion] + NADPH [mitochondrion] + 3,4-dihydroxymandelate [mitochondrion] + 27.5385 prot_W0T8F8 [cytoplasm] → H2O [mitochondrion] + NADP(+) [mitochondrion] + 3,4-dihydroxymandelaldehyde [mitochondrion]
   Genes: ALD6 [KLMA_10742]

175. 3,4-Dihydroxymandelaldehyde:NADP+ oxidoreductase, EC 1.2.1.5
   H2O [mitochondrion] + NADP(+) [mitochondrion] + 3,4-dihydroxymandelaldehyde [mitochondrion] + 2.7136 prot_W0T6S7 [cytoplasm] → H+ [mitochondrion] + NADPH [mitochondrion] + 3,4-dihydroxymandelate [mitochondrion]
   Genes: aldA [KLMA_20672]

176. 3,4-Dihydroxymandelaldehyde:NADP+ oxidoreductase (reversible), EC 1.2.1.5
   H+ [mitochondrion] + NADPH [mitochondrion] + 3,4-dihydroxymandelate [mitochondrion] + 3.24654 prot_W0T6S7 [cytoplasm] → H2O [mitochondrion] + NADP(+) [mitochondrion] + 3,4-dihydroxymandelaldehyde [mitochondrion]
   Genes: aldA [KLMA_20672]

177. 3-Methoxy-4-hydroxyphenylacetaldehyde:NADP+ oxidoreductase, EC 1.2.1.5
   H2O [mitochondrion] + NADP(+) [mitochondrion] + 3-methoxy-4-hydroxyphenylacetaldehyde [mitochondrion] + 0.805728 prot_W0T8I5 [cytoplasm] → H+ [mitochondrion] + NADPH [mitochondrion] + homovanillate [mitochondrion]
   Genes: ALD2 [KLMA_20673]

178. 3-Methoxy-4-hydroxyphenylacetaldehyde:NAD+ oxidoreductase (reversible), EC 1.2.1.5
   H+ [mitochondrion] + NADH [mitochondrion] + homovanillate [mitochondrion] + 0.156509 prot_W0T8I5 [cytoplasm] → H2O [mitochondrion] + NAD [mitochondrion] + 3-methoxy-4-hydroxyphenylacetaldehyde [mitochondrion]
   Genes: ALD2 [KLMA_20673]

179. 3-Methoxy-4-hydroxyphenylacetaldehyde:NAD+ oxidoreductase, EC 1.2.1.5
   H2O [mitochondrion] + NAD [mitochondrion] + 3-methoxy-4-hydroxyphenylacetaldehyde [mitochondrion] + 0.805728 prot_W0T8I5 [cytoplasm] → H+ [mitochondrion] + NADH [mitochondrion] + homovanillate [mitochondrion]
   Genes: ALD2 [KLMA_20673]

180. 3-Methoxy-4-hydroxyphenylacetaldehyde:NAD+ oxidoreductase (reversible), EC 1.2.1.5
   H+ [mitochondrion] + NADH [mitochondrion] + homovanillate [mitochondrion] + 0.205362 prot_W0TCX8 [cytoplasm] → H2O [mitochondrion] + NAD [mitochondrion] + 3-methoxy-4-hydroxyphenylacetaldehyde [mitochondrion]
   Genes: ALD4 [KLMA_50012]

181. 3-Methoxy-4-hydroxyphenylacetaldehyde:NAD+ oxidoreductase, EC 1.2.1.5
   H2O [mitochondrion] + NAD [mitochondrion] + 3-methoxy-4-hydroxyphenylacetaldehyde [mitochondrion] + 0.894849 prot_W0TCX8 [cytoplasm] → H+ [mitochondrion] + NADH [mitochondrion] + homovanillate [mitochondrion]
   Genes: ALD4 [KLMA_50012]

182. 3-Methoxy-4-hydroxyphenylacetaldehyde:NAD+ oxidoreductase (reversible), EC 1.2.1.5
   H+ [mitochondrion] + NADH [mitochondrion] + homovanillate [mitochondrion] + 0.11507 prot_W0TBN1 [cytoplasm] → H2O [mitochondrion] + NAD [mitochondrion] + 3-methoxy-4-hydroxyphenylacetaldehyde [mitochondrion]
   Genes: ALD5 [KLMA_40404]

183. 3-Methoxy-4-hydroxyphenylacetaldehyde:NAD+ oxidoreductase, EC 1.2.1.5
   H2O [mitochondrion] + NAD [mitochondrion] + 3-methoxy-4-hydroxyphenylacetaldehyde [mitochondrion] + 0.349035 prot_W0TBN1 [cytoplasm] → H+ [mitochondrion] + NADH [mitochondrion] + homovanillate [mitochondrion]
   Genes: ALD5 [KLMA_40404]

184. 3-Methoxy-4-hydroxyphenylacetaldehyde:NAD+ oxidoreductase (reversible), EC 1.2.1.5
   H+ [mitochondrion] + NADH [mitochondrion] + homovanillate [mitochondrion] + 0.368169 prot_W0T8F8 [cytoplasm] → H2O [mitochondrion] + NAD [mitochondrion] + 3-methoxy-4-hydroxyphenylacetaldehyde [mitochondrion]
   Genes: ALD6 [KLMA_10742]

185. 3-Methoxy-4-hydroxyphenylacetaldehyde:NAD+ oxidoreductase, EC 1.2.1.5
   H2O [mitochondrion] + NAD [mitochondrion] + 3-methoxy-4-hydroxyphenylacetaldehyde [mitochondrion] + 1.61919 prot_W0T8F8 [cytoplasm] → H+ [mitochondrion] + NADH [mitochondrion] + homovanillate [mitochondrion]
   Genes: ALD6 [KLMA_10742]

186. 3-Methoxy-4-hydroxyphenylacetaldehyde:NAD+ oxidoreductase (reversible), EC 1.2.1.5
   H+ [mitochondrion] + NADH [mitochondrion] + homovanillate [mitochondrion] + 0.32179 prot_W0T6S7 [cytoplasm] → H2O [mitochondrion] + NAD [mitochondrion] + 3-methoxy-4-hydroxyphenylacetaldehyde [mitochondrion]
   Genes: aldA [KLMA_20672]

187. 3-Methoxy-4-hydroxyphenylacetaldehyde:NAD+ oxidoreductase, EC 1.2.1.5
   H2O [mitochondrion] + NAD [mitochondrion] + 3-methoxy-4-hydroxyphenylacetaldehyde [mitochondrion] + 1.47293 prot_W0T6S7 [cytoplasm] → H+ [mitochondrion] + NADH [mitochondrion] + homovanillate [mitochondrion]
   Genes: aldA [KLMA_20672]

188. 3-Methoxy-4-hydroxyphenylacetaldehyde:NADP+ oxidoreductase (reversible), EC 1.2.1.5
   H+ [mitochondrion] + NADPH [mitochondrion] + homovanillate [mitochondrion] + 0.156509 prot_W0T8I5 [cytoplasm] → H2O [mitochondrion] + NADP(+) [mitochondrion] + 3-methoxy-4-hydroxyphenylacetaldehyde [mitochondrion]
   Genes: ALD2 [KLMA_20673]

189. 3-Methoxy-4-hydroxyphenylacetaldehyde:NADP+ oxidoreductase, EC 1.2.1.5
   H2O [mitochondrion] + NADP(+) [mitochondrion] + 3-methoxy-4-hydroxyphenylacetaldehyde [mitochondrion] + 0.894849 prot_W0TCX8 [cytoplasm] → H+ [mitochondrion] + NADPH [mitochondrion] + homovanillate [mitochondrion]
   Genes: ALD4 [KLMA_50012]

190. 3-Methoxy-4-hydroxyphenylacetaldehyde:NADP+ oxidoreductase (reversible), EC 1.2.1.5
   H+ [mitochondrion] + NADPH [mitochondrion] + homovanillate [mitochondrion] + 0.205362 prot_W0TCX8 [cytoplasm] → H2O [mitochondrion] + NADP(+) [mitochondrion] + 3-methoxy-4-hydroxyphenylacetaldehyde [mitochondrion]
   Genes: ALD4 [KLMA_50012]

191. 3-Methoxy-4-hydroxyphenylacetaldehyde:NADP+ oxidoreductase, EC 1.2.1.5
   H2O [mitochondrion] + NADP(+) [mitochondrion] + 3-methoxy-4-hydroxyphenylacetaldehyde [mitochondrion] + 0.349035 prot_W0TBN1 [cytoplasm] → H+ [mitochondrion] + NADPH [mitochondrion] + homovanillate [mitochondrion]
   Genes: ALD5 [KLMA_40404]

192. 3-Methoxy-4-hydroxyphenylacetaldehyde:NADP+ oxidoreductase (reversible), EC 1.2.1.5
   H+ [mitochondrion] + NADPH [mitochondrion] + homovanillate [mitochondrion] + 0.11507 prot_W0TBN1 [cytoplasm] → H2O [mitochondrion] + NADP(+) [mitochondrion] + 3-methoxy-4-hydroxyphenylacetaldehyde [mitochondrion]
   Genes: ALD5 [KLMA_40404]

193. 3-Methoxy-4-hydroxyphenylacetaldehyde:NADP+ oxidoreductase, EC 1.2.1.5
   H2O [mitochondrion] + NADP(+) [mitochondrion] + 3-methoxy-4-hydroxyphenylacetaldehyde [mitochondrion] + 1.61919 prot_W0T8F8 [cytoplasm] → H+ [mitochondrion] + NADPH [mitochondrion] + homovanillate [mitochondrion]
   Genes: ALD6 [KLMA_10742]

194. 3-Methoxy-4-hydroxyphenylacetaldehyde:NADP+ oxidoreductase (reversible), EC 1.2.1.5
   H+ [mitochondrion] + NADPH [mitochondrion] + homovanillate [mitochondrion] + 0.368169 prot_W0T8F8 [cytoplasm] → H2O [mitochondrion] + NADP(+) [mitochondrion] + 3-methoxy-4-hydroxyphenylacetaldehyde [mitochondrion]
   Genes: ALD6 [KLMA_10742]

195. 3-Methoxy-4-hydroxyphenylacetaldehyde:NADP+ oxidoreductase, EC 1.2.1.5
   H2O [mitochondrion] + NADP(+) [mitochondrion] + 3-methoxy-4-hydroxyphenylacetaldehyde [mitochondrion] + 1.47293 prot_W0T6S7 [cytoplasm] → H+ [mitochondrion] + NADPH [mitochondrion] + homovanillate [mitochondrion]
   Genes: aldA [KLMA_20672]

196. 3-Methoxy-4-hydroxyphenylacetaldehyde:NADP+ oxidoreductase (reversible), EC 1.2.1.5
   H+ [mitochondrion] + NADPH [mitochondrion] + homovanillate [mitochondrion] + 0.32179 prot_W0T6S7 [cytoplasm] → H2O [mitochondrion] + NADP(+) [mitochondrion] + 3-methoxy-4-hydroxyphenylacetaldehyde [mitochondrion]
   Genes: aldA [KLMA_20672]

197. 3-Methoxy-4-hydroxyphenylglycolaldehyde:NADP+ oxidoreductase, EC 1.2.1.5
   H2O [mitochondrion] + NADP(+) [mitochondrion] + 3-methoxy-4-hydroxyphenylglycolaldehyde [mitochondrion] + 1.21952 prot_W0T8I5 [cytoplasm] → H+ [mitochondrion] + NADPH [mitochondrion] + 3-methoxy-4-hydroxymandelate [mitochondrion]
   Genes: ALD2 [KLMA_20673]

198. 3-Methoxy-4-hydroxyphenylglycolaldehyde:NAD+ oxidoreductase (reversible), EC 1.2.1.5
   H+ [mitochondrion] + NADH [mitochondrion] + 3-methoxy-4-hydroxymandelate [mitochondrion] + 1.12554 prot_W0T8I5 [cytoplasm] → H2O [mitochondrion] + NAD [mitochondrion] + 3-methoxy-4-hydroxyphenylglycolaldehyde [mitochondrion]
   Genes: ALD2 [KLMA_20673]

199. 3-Methoxy-4-hydroxyphenylglycolaldehyde:NAD+ oxidoreductase, EC 1.2.1.5
   H2O [mitochondrion] + NAD [mitochondrion] + 3-methoxy-4-hydroxyphenylglycolaldehyde [mitochondrion] + 1.21952 prot_W0T8I5 [cytoplasm] → H+ [mitochondrion] + NADH [mitochondrion] + 3-methoxy-4-hydroxymandelate [mitochondrion]
   Genes: ALD2 [KLMA_20673]

200. 3-Methoxy-4-hydroxyphenylglycolaldehyde:NAD+ oxidoreductase (reversible), EC 1.2.1.5
   H+ [mitochondrion] + NADH [mitochondrion] + 3-methoxy-4-hydroxymandelate [mitochondrion] + 1.16543 prot_W0TCX8 [cytoplasm] → H2O [mitochondrion] + NAD [mitochondrion] + 3-methoxy-4-hydroxyphenylglycolaldehyde [mitochondrion]
   Genes: ALD4 [KLMA_50012]

201. 3-Methoxy-4-hydroxyphenylglycolaldehyde:NAD+ oxidoreductase, EC 1.2.1.5
   H2O [mitochondrion] + NAD [mitochondrion] + 3-methoxy-4-hydroxyphenylglycolaldehyde [mitochondrion] + 1.44101 prot_W0TCX8 [cytoplasm] → H+ [mitochondrion] + NADH [mitochondrion] + 3-methoxy-4-hydroxymandelate [mitochondrion]
   Genes: ALD4 [KLMA_50012]

202. 3-Methoxy-4-hydroxyphenylglycolaldehyde:NAD+ oxidoreductase (reversible), EC 1.2.1.5
   H+ [mitochondrion] + NADH [mitochondrion] + 3-methoxy-4-hydroxymandelate [mitochondrion] + 0.517748 prot_W0TBN1 [cytoplasm] → H2O [mitochondrion] + NAD [mitochondrion] + 3-methoxy-4-hydroxyphenylglycolaldehyde [mitochondrion]
   Genes: ALD5 [KLMA_40404]

203. 3-Methoxy-4-hydroxyphenylglycolaldehyde:NAD+ oxidoreductase, EC 1.2.1.5
   H2O [mitochondrion] + NAD [mitochondrion] + 3-methoxy-4-hydroxyphenylglycolaldehyde [mitochondrion] + 0.725826 prot_W0TBN1 [cytoplasm] → H+ [mitochondrion] + NADH [mitochondrion] + 3-methoxy-4-hydroxymandelate [mitochondrion]
   Genes: ALD5 [KLMA_40404]

204. 3-Methoxy-4-hydroxyphenylglycolaldehyde:NAD+ oxidoreductase (reversible), EC 1.2.1.5
   H+ [mitochondrion] + NADH [mitochondrion] + 3-methoxy-4-hydroxymandelate [mitochondrion] + 2.9123 prot_W0T8F8 [cytoplasm] → H2O [mitochondrion] + NAD [mitochondrion] + 3-methoxy-4-hydroxyphenylglycolaldehyde [mitochondrion]
   Genes: ALD6 [KLMA_10742]

205. 3-Methoxy-4-hydroxyphenylglycolaldehyde:NAD+ oxidoreductase, EC 1.2.1.5
   H2O [mitochondrion] + NAD [mitochondrion] + 3-methoxy-4-hydroxyphenylglycolaldehyde [mitochondrion] + 2.95133 prot_W0T8F8 [cytoplasm] → H+ [mitochondrion] + NADH [mitochondrion] + 3-methoxy-4-hydroxymandelate [mitochondrion]
   Genes: ALD6 [KLMA_10742]

206. 3-Methoxy-4-hydroxyphenylglycolaldehyde:NAD+ oxidoreductase (reversible), EC 1.2.1.5
   H+ [mitochondrion] + NADH [mitochondrion] + 3-methoxy-4-hydroxymandelate [mitochondrion] + 2.57134 prot_W0T6S7 [cytoplasm] → H2O [mitochondrion] + NAD [mitochondrion] + 3-methoxy-4-hydroxyphenylglycolaldehyde [mitochondrion]
   Genes: aldA [KLMA_20672]

207. 3-Methoxy-4-hydroxyphenylglycolaldehyde:NAD+ oxidoreductase, EC 1.2.1.5
   H2O [mitochondrion] + NAD [mitochondrion] + 3-methoxy-4-hydroxyphenylglycolaldehyde [mitochondrion] + 1.55418 prot_W0T6S7 [cytoplasm] → H+ [mitochondrion] + NADH [mitochondrion] + 3-methoxy-4-hydroxymandelate [mitochondrion]
   Genes: aldA [KLMA_20672]

208. 3-Methoxy-4-hydroxyphenylglycolaldehyde:NADP+ oxidoreductase (reversible), EC 1.2.1.5
   H+ [mitochondrion] + NADPH [mitochondrion] + 3-methoxy-4-hydroxymandelate [mitochondrion] + 1.12554 prot_W0T8I5 [cytoplasm] → H2O [mitochondrion] + NADP(+) [mitochondrion] + 3-methoxy-4-hydroxyphenylglycolaldehyde [mitochondrion]
   Genes: ALD2 [KLMA_20673]

209. 3-Methoxy-4-hydroxyphenylglycolaldehyde:NADP+ oxidoreductase, EC 1.2.1.5
   H2O [mitochondrion] + NADP(+) [mitochondrion] + 3-methoxy-4-hydroxyphenylglycolaldehyde [mitochondrion] + 1.44101 prot_W0TCX8 [cytoplasm] → H+ [mitochondrion] + NADPH [mitochondrion] + 3-methoxy-4-hydroxymandelate [mitochondrion]
   Genes: ALD4 [KLMA_50012]

210. 3-Methoxy-4-hydroxyphenylglycolaldehyde:NADP+ oxidoreductase (reversible), EC 1.2.1.5
   H+ [mitochondrion] + NADPH [mitochondrion] + 3-methoxy-4-hydroxymandelate [mitochondrion] + 1.16543 prot_W0TCX8 [cytoplasm] → H2O [mitochondrion] + NADP(+) [mitochondrion] + 3-methoxy-4-hydroxyphenylglycolaldehyde [mitochondrion]
   Genes: ALD4 [KLMA_50012]

211. 3-Methoxy-4-hydroxyphenylglycolaldehyde:NADP+ oxidoreductase, EC 1.2.1.5
   H2O [mitochondrion] + NADP(+) [mitochondrion] + 3-methoxy-4-hydroxyphenylglycolaldehyde [mitochondrion] + 0.725826 prot_W0TBN1 [cytoplasm] → H+ [mitochondrion] + NADPH [mitochondrion] + 3-methoxy-4-hydroxymandelate [mitochondrion]
   Genes: ALD5 [KLMA_40404]

212. 3-Methoxy-4-hydroxyphenylglycolaldehyde:NADP+ oxidoreductase (reversible), EC 1.2.1.5
   H+ [mitochondrion] + NADPH [mitochondrion] + 3-methoxy-4-hydroxymandelate [mitochondrion] + 0.517748 prot_W0TBN1 [cytoplasm] → H2O [mitochondrion] + NADP(+) [mitochondrion] + 3-methoxy-4-hydroxyphenylglycolaldehyde [mitochondrion]
   Genes: ALD5 [KLMA_40404]

213. 3-Methoxy-4-hydroxyphenylglycolaldehyde:NADP+ oxidoreductase, EC 1.2.1.5
   H2O [mitochondrion] + NADP(+) [mitochondrion] + 3-methoxy-4-hydroxyphenylglycolaldehyde [mitochondrion] + 2.95133 prot_W0T8F8 [cytoplasm] → H+ [mitochondrion] + NADPH [mitochondrion] + 3-methoxy-4-hydroxymandelate [mitochondrion]
   Genes: ALD6 [KLMA_10742]

214. 3-Methoxy-4-hydroxyphenylglycolaldehyde:NADP+ oxidoreductase (reversible), EC 1.2.1.5
   H+ [mitochondrion] + NADPH [mitochondrion] + 3-methoxy-4-hydroxymandelate [mitochondrion] + 2.9123 prot_W0T8F8 [cytoplasm] → H2O [mitochondrion] + NADP(+) [mitochondrion] + 3-methoxy-4-hydroxyphenylglycolaldehyde [mitochondrion]
   Genes: ALD6 [KLMA_10742]

215. 3-Methoxy-4-hydroxyphenylglycolaldehyde:NADP+ oxidoreductase, EC 1.2.1.5
   H2O [mitochondrion] + NADP(+) [mitochondrion] + 3-methoxy-4-hydroxyphenylglycolaldehyde [mitochondrion] + 1.55418 prot_W0T6S7 [cytoplasm] → H+ [mitochondrion] + NADPH [mitochondrion] + 3-methoxy-4-hydroxymandelate [mitochondrion]
   Genes: aldA [KLMA_20672]

216. 3-Methoxy-4-hydroxyphenylglycolaldehyde:NADP+ oxidoreductase (reversible), EC 1.2.1.5
   H+ [mitochondrion] + NADPH [mitochondrion] + 3-methoxy-4-hydroxymandelate [mitochondrion] + 2.57134 prot_W0T6S7 [cytoplasm] → H2O [mitochondrion] + NADP(+) [mitochondrion] + 3-methoxy-4-hydroxyphenylglycolaldehyde [mitochondrion]
   Genes: aldA [KLMA_20672]

217. 4-Hydroxyphenylethanol:NAD+ oxidoreductase (reversible), EC 1.1.1.90
   H+ [mitochondrion] + NADH [mitochondrion] + 4-hydroxyphenylacetaldehyde [mitochondrion] + 39.4194 prot_W0T963 [cytoplasm] → NAD [mitochondrion] + 4-hydroxyphenylethanol [mitochondrion]
   Genes: KLMA_40148

218. 4-Hydroxyphenylethanol:NAD+ oxidoreductase, EC 1.1.1.90
   NAD [mitochondrion] + 4-hydroxyphenylethanol [mitochondrion] + 1232.34 prot_W0T963 [cytoplasm] → H+ [mitochondrion] + NADH [mitochondrion] + 4-hydroxyphenylacetaldehyde [mitochondrion]
   Genes: KLMA_40148

Subsystem: Tyrosine metabolism